Pathway: Folate transport and metabolism - Wolbachia endosymbiont of Cimex lectularius
KEGG pathway wcl04981
Organism: Wolbachia endosymbiont of Cimex lectularius (Prokaryotes > Bacteria > Alphaproteobacteria > Wolbachia)
Projected from a reference pathway through KEGG orthologs, so not all of it need apply to this organism.
Class: Organismal Systems > Digestive system

[Genes]
folA (WCLE_011750): dihydrofolate reductase [K00287; EC 1.5.1.3]
glyA (WCLE_006380): glycine/serine hydroxymethyltransferase [K00600; EC 2.1.2.1]
